Pathway: Folate biosynthesis - Mycobacterium leprae Br4923
KEGG pathway mlb00790
Organism: Mycobacterium leprae Br4923 (Prokaryotes > Bacteria > Actinomycetota > Mycobacterium)
Projected from a reference pathway through KEGG orthologs, so not all of it need apply to this organism.
Only part of this genome's gene assignments is listed here.
Class: Metabolism > Metabolism of cofactors and vitamins

Tetrahydrofolate biosynthesis, GTP => THF (module M00126, partly present)
1) GTP => Formamidopyrimidine nucleoside triphosphate. GTP + H2O <=> Formamidopyrimidine nucleoside triphosphate (R00428, EC 3.5.4.16). Catalysed by GTP cyclohydrolase IA: folE (MLBr00223).
2) Formamidopyrimidine nucleoside triphosphate => 2,5-Diaminopyrimidine nucleoside triphosphate. Formamidopyrimidine nucleoside triphosphate + H2O <=> 2,5-Diaminopyrimidine nucleoside triphosphate + Formate (R05046, EC 3.5.4.16). Catalysed by GTP cyclohydrolase IA: folE.
3) 2,5-Diaminopyrimidine nucleoside triphosphate <=> 2,5-Diamino-6-(5'-triphosphoryl-3',4'-trihydroxy-2'-oxopentyl)-amino-4-oxopyrimidine (R05048, EC 3.5.4.16). Catalysed by GTP cyclohydrolase IA: folE.
4) 2,5-Diamino-6-(5'-triphosphoryl-3',4'-trihydroxy-2'-oxopentyl)-amino-4-oxopyrimidine => 7,8-Dihydroneopterin 3'-triphosphate. 7,8-Dihydroneopterin 3'-triphosphate + H2O <=> 2,5-Diamino-6-(5'-triphosphoryl-3',4'-trihydroxy-2'-oxopentyl)-amino-4-oxopyrimidine (R04639, EC 3.5.4.16). Catalysed by GTP cyclohydrolase IA: folE.
5) 7,8-Dihydroneopterin 3'-triphosphate => Dihydroneopterin phosphate. Reaction R04638.
6) Dihydroneopterin phosphate => 7,8-Dihydroneopterin. Reaction R04621.
7) 7,8-Dihydroneopterin => 6-(Hydroxymethyl)-7,8-dihydropterin. 7,8-Dihydroneopterin <=> Glycolaldehyde + 6-(Hydroxymethyl)-7,8-dihydropterin (R03504, EC 4.1.2.25). Catalysed by 7,8-dihydroneopterin aldolase/epimerase/oxygenase: folB (MLBr00225).
8) 6-(Hydroxymethyl)-7,8-dihydropterin => 6-Hydroxymethyl-7,8-dihydropterin diphosphate. ATP + 6-(Hydroxymethyl)-7,8-dihydropterin <=> AMP + 6-Hydroxymethyl-7,8-dihydropterin diphosphate (R03503, EC 2.7.6.3). Catalysed by 2-amino-4-hydroxy-6-hydroxymethyldihydropteridine diphosphokinase: folK (MLBr00226).
9) From the product of step 7: 6-(Hydroxymethyl)-7,8-dihydropterin => Dihydropteroate. 6-(Hydroxymethyl)-7,8-dihydropterin + 4-Aminobenzoate <=> Dihydropteroate + H2O (R03066, EC 2.5.1.15). Catalysed by dihydropteroate synthase: folP (MLBr00224).
10) From the product of step 8: 6-Hydroxymethyl-7,8-dihydropterin diphosphate => Dihydropteroate. 6-Hydroxymethyl-7,8-dihydropterin diphosphate + 4-Aminobenzoate <=> Diphosphate + Dihydropteroate (R03067, EC 2.5.1.15). Catalysed by dihydropteroate synthase: folP.
11) Dihydropteroate => Dihydrofolate. ATP + Dihydropteroate + L-Glutamate <=> ADP + Orthophosphate + Dihydrofolate (R02237, EC 6.3.2.12, 6.3.2.17). Catalysed by dihydrofolate synthase / folylpolyglutamate synthase: folC (MLBr01471).
12) Dihydrofolate <=> Tetrahydrofolate. Tetrahydrofolate + NAD+ <=> Dihydrofolate + NADH + H+ (R00936, EC 1.5.1.3). Catalysed by dihydrofolate reductase: folA (MLBr01518). Alternatively: Tetrahydrofolate + NADP+ <=> Dihydrofolate + NADPH + H+ (R00939, EC 1.5.1.3). Catalysed by dihydrofolate reductase: folA.

Further reactions
- GTP => 2,5-Diamino-6-(5-phospho-D-ribosylamino)pyrimidin-4(3H)-one. GTP + 4 H2O <=> Formate + 2,5-Diamino-6-(5-phospho-D-ribosylamino)pyrimidin-4(3H)-one + 2 Orthophosphate (R00425, EC 3.5.4.25). Catalysed by 3,4-dihydroxy 2-butanone 4-phosphate synthase / GTP cyclohydrolase II: ribA (MLBr00559).
- Adenylated molybdopterin => Molybdoenzyme molybdenum cofactor. Adenylated molybdopterin + Molybdate <=> Molybdoenzyme molybdenum cofactor + AMP + H2O (R09735, EC 2.10.1.1). Catalysed by molybdopterin molybdotransferase: moeA (MLBr00183).
- 7,8-Dihydroneopterin => 7,8-Dihydroxanthopterin. 7,8-Dihydroneopterin + Oxygen <=> 7,8-Dihydroxanthopterin + Formate + Glycolaldehyde (R11037, EC 1.13.11.81). Catalysed by 7,8-dihydroneopterin aldolase/epimerase/oxygenase: folB.
- 7,8-Dihydroneopterin <=> 7,8-Dihydromonapterin (R11073, EC 5.1.99.8). Catalysed by 7,8-dihydroneopterin aldolase/epimerase/oxygenase: folB.
- Dihydrofolate <=> Folate. Dihydrofolate + NAD+ <=> Folate + NADH + H+ (R02235, EC 1.5.1.3). Catalysed by dihydrofolate reductase: folA.
- Folate => Tetrahydrofolate. Tetrahydrofolate + 2 NAD+ <=> Folate + 2 NADH + 2 H+ (R00937, EC 1.5.1.3). Catalysed by dihydrofolate reductase: folA.
- Tetrahydrofolate <=> THF-L-glutamate. ATP + Tetrahydrofolate + L-Glutamate <=> ADP + Orthophosphate + THF-L-glutamate (R00942, EC 6.3.2.17). Catalysed by dihydrofolate synthase / folylpolyglutamate synthase: folC.
- Folate => Tetrahydrofolate. Tetrahydrofolate + 2 NADP+ <=> Folate + 2 NADPH + 2 H+ (R00940, EC 1.5.1.3). Catalysed by dihydrofolate reductase: folA.
- Dihydrofolate <=> Folate. Dihydrofolate + NADP+ <=> Folate + NADPH + H+ (R02236, EC 1.5.1.3). Catalysed by dihydrofolate reductase: folA.
- 4a-Hydroxytetrahydrobiopterin => Dihydrobiopterin. 4a-Hydroxytetrahydrobiopterin <=> Dihydrobiopterin + H2O (R04734, EC 4.2.1.96). Catalysed by 4a-hydroxytetrahydrobiopterin dehydratase: MLBr01503A.
- 7,8-Dihydrobiopterin => Tetrahydrobiopterin. Tetrahydrobiopterin + NADP+ <=> 7,8-Dihydrobiopterin + NADPH + H+ (R11765, EC 1.5.1.3). Catalysed by dihydrofolate reductase: folA.
- Chorismate => 4-Amino-4-deoxychorismate. Chorismate + L-Glutamine <=> 4-Amino-4-deoxychorismate + L-Glutamate (R01716, EC 2.6.1.85). Catalysed by para-aminobenzoate synthetase component II: pabA (MLBr00015); para-aminobenzoate synthetase component I: pabB (MLBr00236).
- THF-polyglutamate <=> THF-polyglutamate. ATP + THF-polyglutamate(n) + L-Glutamate <=> ADP + Orthophosphate + THF-polyglutamate(n+1) (R04241, EC 6.3.2.17). Catalysed by dihydrofolate synthase / folylpolyglutamate synthase: folC.
